Drug metabolism - cytochrome P450 in Eggerthella lenta DSM 2243
Subsystem of 479437.5 (emmamglass/PATHGENN), a genome-scale metabolic model of Eggerthella lenta DSM 2243. It holds 4 reactions and 2 genes.
The model file names no subsystems; reactions are grouped by the subsystem or pathway that their identifiers have in BiGG, VMH, KEGG or MetaCyc, so a group may be only a fragment of its pathway.
The model names genes by KEGG entries, such as ele:Elen_2478. These are probably homologs, not this organism's own genes.

1. 2-phenyl-1,3-propanediol monocarbamate:NAD+ oxidoreductase, EC 1.1.1.1
   2-Phenyl-1,3-propanediol monocarbamate + NAD <-> 3-Carbamoyl-2-phenylpropionaldehyde + NADH + H+  (cytosol)
   Genes: ele:Elen_2478

2. 4-hydroxy-5-phenyltetrahydro-1,3-oxazin-2-one:NAD+ oxidoreductase, EC 1.1.1.1
   4-Hydroxy-5-phenyltetrahydro-1,3-oxazin-2-one + NAD -> 5-Phenyl-1,3-oxazinane-2,4-dione + NADH + H+  (cytosol)
   Genes: ele:Elen_2478

3. alcophosphamide:NAD+ oxidoreductase, EC 1.1.1.1
   Aldophosphamide + NADH + H+ <-> Alcophosphamide + NAD  (cytosol)
   Genes: ele:Elen_2478

4. 4-Glutathionyl Cyclophosphamide Hydrolase, EC 2.5.1.18
   GSH + Aldophosphamide <-> 4-Glutathionyl cyclophosphamide + H2O  (cytosol)
   Genes: gei:GEI7407_0628